Cysteine and methionine metabolism in Oligotropha carboxidovorans (strain ATCC 49405 / DSM 1227 / OM5)
Subsystem of Path2Models BMID000000140297, a genome-scale metabolic model of Oligotropha carboxidovorans (strain ATCC 49405 / DSM 1227 / OM5). It holds 38 reactions and 50 genes.
The model assigns no subsystems; reactions are grouped by the KEGG pathway of their KEGG reaction, so a group may be only a fragment of its pathway. Arrows are two-way because the pipeline did not curate directions.

1. ATP:L-aspartate 4-phosphotransferase (MNXR861_i), EC 2.7.2.4
   ATP + L-aspartate(1-) <-> 4-phosphonato-L-aspartic acid(2-) + ADP  (intracellular)
   Genes: OCAR_4095 or MetaCyc_GJPZ_415_MONOMER

2. L-Aspartate-4-semialdehyde:NADP+ oxidoreductase (phosphorylating) (MNXR832_i), EC 1.2.1.11
   H(+) + 4-phosphonato-L-aspartic acid(2-) + NADPH <-> L-aspartate 4-semialdehyde + NADP(+) + phosphate  (intracellular)
   Genes: OCAR_4279 or MetaCyc_GJPZ_241_MONOMER

3. L-Homoserine:NAD+ oxidoreductase (MNXR3044_i), EC 1.1.1.3
   H(+) + NADH(2-) + L-aspartate 4-semialdehyde <-> L-homoserine zwitterion + NAD(+)  (intracellular)
   Genes: OCAR_6016

4. L-homoserine:NADP+ oxidoreductase (MNXR3045_i), EC 1.1.1.3
   H(+) + L-aspartate 4-semialdehyde + NADPH <-> L-homoserine zwitterion + NADP(+)  (intracellular)
   Genes: OCAR_6016 or MetaCyc_GJPZ_2010_MONOMER

5. Acetyl-CoA:L-homoserine O-acetyltransferase (MNXR3046_i), EC 2.3.1.31
   CoA + O-acetyl-L-homoserine zwitterion <-> acetyl-CoA(4-) + L-homoserine zwitterion  (intracellular)
   Genes: OCAR_4776 or OCAR_7038 or MetaCyc_GJPZ_3175_MONOMER

6. acetyl-CoA:L-serine O-acetyltransferase (MNXR4808_i), EC 2.3.1.30
   CoA + O-acetyl-L-serine zwitterion <-> acetyl-CoA(4-) + L-serine  (intracellular)
   Genes: OCAR_5518 or MetaCyc_GJPZ_2473_MONOMER

7. (R)-2-hydroxyacid:NADP+ oxidoreductase (MNXR4858_i), EC 1.1.1.-, 1.1.1.272, 1.1.1.338
   H(+) + 3-sulfonatopyruvate(2-) + NADPH <-> NADP(+) + (R)-3-sulfolactate  (intracellular)
   Genes: OCAR_7551

8. (R)-2-hydroxyacid:NAD+ oxidoreductase (MNXR32414_i), EC 1.1.1.272, 1.1.1.310
   H(+) + NADH(2-) + 3-sulfonatopyruvate(2-) <-> NAD(+) + (S)-3-sulfolactate  (intracellular)
   Genes: OCAR_7552

9. Methylthioadenosine methylthioribohydrolase (MNXR55735_i), EC 3.2.2.16, 3.2.2.9
   adenine + 5-S-methyl-5-thio-alpha-D-ribofuranose <-> 5'-S-methyl-5'-thioadenosine + H2O  (intracellular)
   Genes: OCAR_7537

10. S-adenosylmethioninamine:putrescine 3-aminopropyltransferase (MNXR4892_i), EC 2.5.1.16
   H(+) + spermidine(3+) + 5'-S-methyl-5'-thioadenosine <-> putrescine + S-adenosylmethioninaminium  (intracellular)
   Genes: OCAR_6021 or MetaCyc_GJPZ_2005_MONOMER

11. S-adenosyl-L-methionine carboxy-lyase [(5-deoxy-5-adenosyl)(3-aminopropyl)methylsulfonium-forming] (MNXR484_i), EC 4.1.1.50
   H(+) + S-adenosyl-L-methionine <-> CO(2) + S-adenosylmethioninaminium  (intracellular)
   Genes: OCAR_6022 or MetaCyc_GJPZ_2004_MONOMER

12. S-adenosylmethioninamine:spermidine 3-aminopropyltransferase (MNXR4895_i), EC 2.5.1.16, 2.5.1.22
   H(+) + 5'-S-methyl-5'-thioadenosine + spermine(4+) <-> spermidine(3+) + S-adenosylmethioninaminium  (intracellular)
   Genes: OCAR_6021 or MetaCyc_GJPZ_2005_MONOMER

13. L-cystathionine L-homocysteine-lyase (deaminating; pyruvate-forming) (MNXR1361_i), EC 4.4.1.8
   H2O + L-cystathionine dizwitterion <-> homocysteine zwitterion + NH4(+) + pyruvate  (intracellular)
   Genes: OCAR_6055 or MetaCyc_GJPZ_1971_MONOMER

14. O4-succinyl-L-homoserine:hydrogen sulfide S-(3-amino-3-carboxypropyl)transferase (MNXR32404_i), EC 2.5.1.-, 2.5.1.48, 4.2.99.9
   O-succinyl-L-homoserinate(1-) + hydrogen sulfide <-> homocysteine zwitterion + succinate(2-)  (intracellular)
   Genes: OCAR_4661 or MetaCyc_GJPZ_3285_MONOMER

15. 5-Methyltetrahydrofolate:L-homocysteine S-methyltransferase (MNXR3495_i), EC 2.1.1.13, 2.1.1.14
   L-methionine zwitterion + (6S)-5,6,7,8-tetrahydrofolate <-> homocysteine zwitterion + 5-methyltetrahydrofolate(2-)  (intracellular)
   Genes: OCAR_7439 or OCAR_6751 or MetaCyc_GJPZ_693_MONOMER

16. 5-Methyltetrahydropteroyltri-L-glutamate:L-homocysteine S-methyltransferase (MNXR7613_i), EC 2.1.1.14
   homocysteine zwitterion + 5-methyltetrahydropteroyltri-L-glutamate(4-) <-> tetrahydropteroyltri-L-glutamate(4-) + L-methionine zwitterion  (intracellular)
   Genes: OCAR_6751 or OCAR_7439 or MetaCyc_GJPZ_1323_MONOMER

17. ATP:L-methionine S-adenosyltransferase (MNXR3487_i), EC 2.5.1.6
   H2O + ATP + L-methionine zwitterion <-> diphosphate(3-) + S-adenosyl-L-methionine + phosphate  (intracellular)
   Genes: OCAR_5319 or MetaCyc_GJPZ_2655_MONOMER

18. S-Adenosyl-L-methionine:DNA (cytosine-5-)-methyltransferase (MNXR59724_i), EC 2.1.1.37
   H(+) + a DNA 5-methylcytosine + S-adenosyl-L-homocysteine <-> DNA-Cytosines + S-adenosyl-L-methionine  (intracellular)
   Genes: OCAR_4145 or OCAR_4820 or OCAR_5565 or MetaCyc_GJPZ_3541_MONOMER or MetaCyc_GJPZ_366_MONOMER or MetaCyc_GJPZ_1599_MONOMER or MetaCyc_GJPZ_3130_MONOMER

19. S-Adenosyl-L-methionine:L-homocysteine S-methyltransferase (MNXR2929_i), EC 2.1.1.-, 2.1.1.10
   H(+) + S-adenosyl-L-homocysteine + L-methionine zwitterion <-> homocysteine zwitterion + S-adenosyl-L-methionine  (intracellular)
   Genes: OCAR_6751 or OCAR_7439

20. S-Adenosyl-L-homocysteine hydrolase (MNXR578_i), EC 3.3.1.1
   S-adenosyl-L-homocysteine + H2O <-> homocysteine zwitterion + adenosine  (intracellular)
   Genes: OCAR_5321 or MetaCyc_GJPZ_2654_MONOMER

21. O-acetyl-L-homoserine:hydrogen sulfide S-(3-amino-3-carboxypropyl)transferase (MNXR30666_i), EC 2.5.1.49, 4.2.99.10, 4.2.99.8
   O-acetyl-L-homoserine zwitterion + hydrogen sulfide <-> homocysteine zwitterion + acetate  (intracellular)
   Genes: OCAR_5892 or MetaCyc_GJPZ_2126_MONOMER

22. O3-acetyl-L-serine:hydrogen-sulfide 2-amino-2-carboxyethyltransferase (MNXR30965_i), EC 2.5.1.47, 2.5.1.49, 2.5.1.65, 4.2.99.8
   acetate + L-cysteine zwitterion <-> O-acetyl-L-serine zwitterion + hydrogen sulfide  (intracellular)
   Genes: OCAR_6061 or OCAR_6225 or MetaCyc_GJPZ_1805_MONOMER or MetaCyc_GJPZ_1966_MONOMER

23. O3-Acetyl-L-serine acetate-lyase (adding hydrogen sulfide) (MNXR1354_i), EC 2.5.1.47, 2.5.1.48
   H(+) + S-sulfo-L-cysteine + acetate <-> trioxidosulfanidosulfate(1-) + O-acetyl-L-serine zwitterion  (intracellular)
   Genes: MetaCyc_GJPZ_1805_MONOMER or MetaCyc_GJPZ_1966_MONOMER

24. 3-Mercaptopyruvate:cyanide sulfurtransferase (MNXR5885_i), EC 2.8.1.2
   pyruvate + trioxidosulfanidosulfate(1-) <-> 3-mercaptopyruvate + HSO(3)(-)  (intracellular)
   Genes: OCAR_7052

25. L-cysteine:2-oxoglutarate aminotransferase (MNXR1357_i), EC 2.6.1.1
   2-oxoglutarate + L-cysteine zwitterion <-> 3-mercaptopyruvate + glutamate(1-)  (intracellular)
   Genes: OCAR_7173

26. L-Cysteine:2-oxoglutarate aminotransferase (MNXR30967_i), EC 2.6.1.1, 2.6.1.3
   2-oxoglutarate + L-cysteine zwitterion <-> 3-mercaptopyruvate + L-glutamate  (intracellular)
   Genes: OCAR_7173

27. L-cysteate:2-oxoglutarate aminotransferase (MNXR31786_i), EC 2.6.1.1
   2-oxoglutarate + L-cysteate(1-) <-> 3-sulfonatopyruvate(2-) + L-glutamate  (intracellular)
   Genes: OCAR_7173 or MetaCyc_GJPZ_936_MONOMER or MetaCyc_GJPZ_2040_MONOMER

28. 3-sulfino-L-alanine:2-oxoglutarate aminotransferase (MNXR54915_i), EC 2.6.1.-, 2.6.1.1
   2-oxoglutarate + 3-sulfino-L-alanine <-> 3-sulfinyl-pyruvate + L-glutamate  (intracellular)
   Genes: OCAR_7173

29. 3-sulfolactate bisulfite-lyase (MNXR11714_i), EC 4.4.1.24
   pyruvate + HSO(3)(-) <-> 3-sulfonatolactate(2-)  (intracellular)
   Genes: OCAR_7557 or OCAR_7558

30. O-acetyl-L-homoserine acetate-lyase (L-homocysteine forming) (MNXR14935_i), EC 2.5.1.49
   H(+) + thioredoxin + trioxidosulfanidosulfate(1-) + O-acetyl-L-homoserine zwitterion <-> homocysteine zwitterion + thioredoxin disulfide + acetate + HSO(3)(-)  (intracellular)
   Genes: OCAR_5892

31. Trimethylaminoacetate:L-homosysteine S-methyltransferase (MNXR949_i), EC 2.1.1.5
   homocysteine zwitterion + betaine <-> N,N-dimethylglycine zwitterion + L-methionine zwitterion  (intracellular)
   Genes: OCAR_6751 or OCAR_7439

32. S-(5-deoxy-D-ribos-5-yl)-L-homocysteine homocysteine-lyase [(4S)-4,5-dihydroxypentan-2,3-dione-forming] (MNXR4623_i), EC 4.4.1.21
   homocysteine zwitterion + (S)-4,5-dihydroxypentane-2,3-dione <-> S-(5-deoxy-D-ribos-5-yl)-L-homocysteine zwitterion  (intracellular)

33. S-Adenosyl-L-homocysteine homocysteinylribohydrolase (MNXR579_i), EC 3.2.2.9
   adenine + S-(5-deoxy-D-ribos-5-yl)-L-homocysteine zwitterion <-> S-adenosyl-L-homocysteine + H2O  (intracellular)
   Genes: OCAR_7537

34. L-Cysteine hydrogen-sulfide-lyase (deaminating; pyruvate-forming) (MNXR32753_i), EC 4.1.99.1, 4.4.1.1, 4.4.1.8
   H2O + L-cysteine zwitterion <-> H(+) + NH4(+) + pyruvate + hydrogen sulfide  (intracellular)
   Genes: OCAR_6055

35. L-Cystine L-Cysteine-lyase (deaminating) (MNXR1351_i), EC 4.4.1.1, 4.4.1.8
   H2O + L-cystine zwitterion <-> NH4(+) + pyruvate + 3-disulfanyl-L-alanine zwitterion  (intracellular)
   Genes: OCAR_6055

36. O-Succinyl-L-homoserine succinate-lyase (adding cysteine) (MNXR4843_i), EC 2.5.1.48, 4.2.99.9
   H(+) + succinate(2-) + L-cystathionine dizwitterion <-> L-cysteine zwitterion + O-succinyl-L-homoserinate(1-)  (intracellular)
   Genes: MetaCyc_GJPZ_1971_MONOMER

37. L-Cysteine:oxygen oxidoreductase (MNXR1352_i), EC 1.13.11.20
   H(+) + 3-sulfino-L-alanine <-> dioxygen + L-cysteine zwitterion  (intracellular)
   Genes: MetaCyc_GJPZ_1292_MONOMER

38. 5-Methylthio-5-deoxy-D-ribose-1-phosphate ketol-isomerase (MNXR3650_i), EC 5.3.1.23
   S-methyl-5-thio-alpha-D-ribose 1-phosphate(2-) <-> S-methyl-5-thio-D-ribulose 1-phosphate(2-)  (intracellular)